sulfoquinovose degradation I in Enterobacter hormaechei
Subsystem of Enterobacter-Hormaechei (paromita98/RECONSTRUCTION-OF-GENOME-SCALE-METABOLIC-MODEL), a genome-scale metabolic model of Enterobacter hormaechei. It holds 4 reactions and 4 genes.

1. sulfoquinovose isomerase, EC 5.3.1.31
   6-deoxy-6-sulfo-D-glucopyranose <-> 6-deoxy-6-sulfo-D-fructofuranose  (cytosol)
   Genes: NZ_CP035385_1_4774170_4775408

2. sulfofructose kinase, EC 2.7.1.184
   ATP + 6-deoxy-6-sulfo-D-fructofuranose -> H+ + ADP + 6-deoxy-1-O-phosphonato-6-sulfonato-D-fructofuranose  (cytosol)
   Genes: NZ_CP035385_1_4772216_4771323

3. sulfofructosephosphate aldolase, EC 4.1.2.57
   6-deoxy-1-O-phosphonato-6-sulfonato-D-fructofuranose -> Glycerone-phosphate + 2-Hydroxy-3-oxopropane-1-sulfonate  (cytosol)
   Genes: NZ_CP035385_1_4195206_4196057

4. sulfolactaldehyde 3-reductase, EC 1.1.1.373
   H+ + NADH + 2-Hydroxy-3-oxopropane-1-sulfonate -> NAD + 2,3-Dihydroxypropane-1-sulfonate  (cytosol)
   Genes: NZ_CP035385_1_4772372_4773247

Genes: NZ_CP035385_1_4772372_4773247, NZ_CP035385_1_4772216_4771323, NZ_CP035385_1_4195206_4196057, NZ_CP035385_1_4774170_4775408